Sulfur metabolism in Halanaerobium sp. (strain sapolanicus)
Subsystem of Path2Models BMID000000141794, a genome-scale metabolic model of Halanaerobium sp. (strain sapolanicus). It holds 3 reactions and 8 genes.
The model assigns no subsystems; reactions are grouped by the KEGG pathway of their KEGG reaction, so a group may be only a fragment of its pathway. Arrows are two-way because the pipeline did not curate directions.

1. O3-acetyl-L-serine:hydrogen-sulfide 2-amino-2-carboxyethyltransferase, EC 2.5.1.47, 2.5.1.49, 2.5.1.65, 4.2.99.8
   acetate + L-cysteine zwitterion <-> O-acetyl-L-serine zwitterion + hydrogen sulfide  (intracellular)
   Genes: Halsa_1716 or Halsa_2343 or MetaCyc_GHYV_1758_MONOMER or MetaCyc_GHYV_2410_MONOMER or MetaCyc_GHYV_973_MONOMER

2. acetyl-CoA:L-serine O-acetyltransferase, EC 2.3.1.30
   CoA + O-acetyl-L-serine zwitterion <-> acetyl-CoA(4-) + L-serine  (intracellular)
   Genes: Halsa_2344 or MetaCyc_GHYV_2411_MONOMER

3. Succinyl-CoA:L-homoserine O-succinyltransferase, EC 2.3.1.46
   CoA + O-succinyl-L-homoserinate(1-) <-> L-homoserine zwitterion + succinyl-CoA(5-)  (intracellular)
   Genes: Halsa_0961